One subsystem of iRHx_blood_KO_ppc.smbl (St659/SodalisFBAEvolution), a genome-scale metabolic model of an organism or community that the file does not name: 21 reactions.
The model file names no subsystems; reactions are grouped by the subsystem or pathway that their identifiers have in BiGG, VMH, KEGG or MetaCyc, so a group may be only a fragment of its pathway.

reaction | equation | compartment | EC | gene rule | PMID
Acetyl-CoA carboxylase | Acetyl-CoA + ATP C10H12N5O13P3 + Bicarbonate <=> ADP C10H12N5O10P2 + H+ + Malonyl CoA C24H33N7O19P3S + Phosphate | cytosol | 6.4.1.2 | - | -
Malonyl-CoA-ACP transacylase | Acyl carrier protein + Malonyl CoA C24H33N7O19P3S <=> Coenzyme A + Malonyl-[acyl-carrier protein] | cytosol | 2.3.1.-, 2.3.1.0, 2.3.1.39 | - | -
Fatty acid biosynthesis (n-C12:0) | Acetoacetyl-ACP + 14 H+ + 4 Malonyl-[acyl-carrier protein] + 10 Nicotinamide adenine dinucleotide phosphate - reduced => 4 Acyl carrier protein + 4 CO2 + Dodecanoyl-ACP (n-C12:0ACP) + 5 H2O + 10 Nicotinamide adenine dinucleotide phosphate | cytosol | - | - | -
Acetyl-CoA ACP transacylase | Acyl carrier protein + Acetyl-CoA <=> Acetyl-ACP + Coenzyme A | cytosol | 2.3.1.-, 2.3.1.179, 2.3.1.180 | - | -
Beta-ketoacyl-ACP synthase | Acetyl-ACP + H+ + Malonyl-[acyl-carrier protein] => Acyl carrier protein + Acetoacetyl-ACP + CO2 | cytosol | 2.3.1.-, 2.3.1.179, 2.3.1.180 | - | -
Fatty acid biosynthesis (n-C14:0) | Acetoacetyl-ACP + 17 H+ + 5 Malonyl-[acyl-carrier protein] + 12 Nicotinamide adenine dinucleotide phosphate - reduced => 5 Acyl carrier protein + 5 CO2 + 6 H2O + Myristoyl-ACP (n-C14:0ACP) + 12 Nicotinamide adenine dinucleotide phosphate | cytosol | - | - | -
Phosphatidic acid synthase (Ecoli) | Glycerol 3-phosphate + 0.14 Cis-hexadec-9-enoyl-[acyl-carrier protein] (n-C16:1) + 0.04 Myristoyl-ACP (n-C14:0ACP) + Cis-octadec-11-enoyl-[acyl-carrier protein] (n-C18:1) + 0.72 Palmitoyl-ACP (n-C16:0ACP) + 0.1 Cis-tetradec-7-enoyl-[acyl-carrier protein] (n-C14:1) => 2 Acyl carrier protein + 0.02 Phosphatidate (E.coli) | cytosol | - | - | -
CDP-Diacylglycerol synthetase (Ecoli) | CTP C9H12N3O14P3 + H+ + 0.02 Phosphatidate (E.coli) <=> 0.02 CDPdiacylglycerol (E coli) + Diphosphate | cytosol | - | - | -
Phosphatidylglycerol synthase (Ecoli) | 0.02 CDPdiacylglycerol (E coli) + Glycerol 3-phosphate <=> CMP C9H12N3O8P + H+ + 0.02 Phosphatidylglycerophosphate (Ecoli) | cytosol | - | - | -
Phosphatidylserine syntase (Ecoli) | 0.02 CDPdiacylglycerol (E coli) + L-Serine <=> CMP C9H12N3O8P + H+ + 0.02 Phosphatidylserine (Ecoli) | cytosol | - | - | -
Phosphatidylserine decarboxylase (Ecoli) | H+ + 0.02 Phosphatidylserine (Ecoli) => CO2 + 0.02 Phosphatidylethanolamine (ecoli) | cytosol | 4.1.1.65 | - | -
Phosphatidylglycerol phosphate phosphatase (Ecoli) | H2O + 0.02 Phosphatidylglycerophosphate (Ecoli) <=> 0.02 Phosphatidylglycerol (Ecoli) + Phosphate | cytosol | 3.1.3.27 | - | -
Cardiolipin Synthase (E.coli) | 0.04 Phosphatidylglycerol (Ecoli) <=> 0.02 Cardiolipin (Ecoli) + Glycerol | cytosol | - | - | -
Fatty acid biosynthesis (n-C14:1) | Acetoacetyl-ACP + 16 H+ + 5 Malonyl-[acyl-carrier protein] + 11 Nicotinamide adenine dinucleotide phosphate - reduced => 5 Acyl carrier protein + 5 CO2 + 6 H2O + 11 Nicotinamide adenine dinucleotide phosphate + Cis-tetradec-7-enoyl-[acyl-carrier protein] (n-C14:1) | cytosol | - | - | -
Fatty acid biosynthesis (n-C16:0) | Acetoacetyl-ACP + 20 H+ + 6 Malonyl-[acyl-carrier protein] + 14 Nicotinamide adenine dinucleotide phosphate - reduced => 6 Acyl carrier protein + 6 CO2 + 7 H2O + 14 Nicotinamide adenine dinucleotide phosphate + Palmitoyl-ACP (n-C16:0ACP) | cytosol | - | - | -
Fatty acid biosynthesis (n-C16:1) | Acetoacetyl-ACP + 19 H+ + 6 Malonyl-[acyl-carrier protein] + 13 Nicotinamide adenine dinucleotide phosphate - reduced => 6 Acyl carrier protein + 6 CO2 + 7 H2O + Cis-hexadec-9-enoyl-[acyl-carrier protein] (n-C16:1) + 13 Nicotinamide adenine dinucleotide phosphate | cytosol | - | - | -
Fatty acid biosynthesis (n-C18:1) | Acetoacetyl-ACP + 22 H+ + 7 Malonyl-[acyl-carrier protein] + 15 Nicotinamide adenine dinucleotide phosphate - reduced => 7 Acyl carrier protein + 7 CO2 + 8 H2O + 15 Nicotinamide adenine dinucleotide phosphate + Cis-octadec-11-enoyl-[acyl-carrier protein] (n-C18:1) | cytosol | - | - | -
3-hydroxy-myristoyl-ACP synthesis | Dodecanoyl-ACP (n-C12:0ACP) + 2 H+ + Malonyl-[acyl-carrier protein] + Nicotinamide adenine dinucleotide phosphate - reduced => (R)-3-Hydroxytetradecanoyl-[acyl-carrier protein] + Acyl carrier protein + CO2 + Nicotinamide adenine dinucleotide phosphate | cytosol | - | - | -
Beta-ketoacyl-ACP synthase (2) | Acetyl-CoA + H+ + Malonyl-[acyl-carrier protein] => Acetoacetyl-ACP + CO2 + Coenzyme A | cytosol | 2.3.1.180 | - | -
Malonyl-ACP decarboxylase | H+ + Malonyl-[acyl-carrier protein] => Acetyl-ACP + CO2 | cytosol | 2.3.1, 4.1.1.87 | - | -
CDP-Diacylglycerol pyrophostatase (Ecoli) | 0.02 cdpdag1 + H2O => CMP C9H12N3O8P + 2 H+ + 0.02 Phosphatidate (E.coli) | cytosol | - | - | -

Subsystem: Membrane Lipid Metabolism